AGORA 1.03 Citrobacter freundii ATCC 8090 = MTCC 1658: Oxidative phosphorylation
Organism: Citrobacter freundii ATCC 8090 = MTCC 1658
3 reactions and 7 genes.

- 4 H+ [cytosol] + 0.5 O2 [cytosol] + Ubiquinol-8 [cytosol] -> H2O [cytosol] + 4 H+ [extracellular space] + Ubiquinone-8 [cytosol]. Cytochrome Cbb3 oxidase (Ubiquinol), encoded by 1006003.3.peg.363 and 1006003.3.peg.364 and 1006003.3.peg.365 and 1006003.3.peg.366.
- 4 H+ [cytosol] + Menaquinol 8 [cytosol] + 0.5 O2 [cytosol] -> H2O [cytosol] + 4 H+ [extracellular space] + Menaquinone 8 [cytosol]. Cytochrome oxidase, proton pump (Menaquinol), encoded by 1006003.3.peg.363 and 1006003.3.peg.364 and 1006003.3.peg.365 and 1006003.3.peg.366.
- H2O + Diphosphate -> H+ + 2 phosphate in the cytosol. Inorganic Diphosphatase (EC 3.6.1.1), encoded by ((g.23271.CDS.434)) or ((g.23271.CDS.176 or g.23271.CDS.2683)).